One subsystem of bin_19 (msysbio/microbetag), a genome-scale metabolic model of an organism or community that the file does not name: 3 reactions and 3 genes.
The model file names no subsystems; reactions are grouped by the subsystem or pathway that their identifiers have in BiGG, VMH, KEGG or MetaCyc, so a group may be only a fragment of its pathway.

1. Adenosine 5'-phosphosulfate reductase;, EC 1.8.4.10
   Adenosine 5'-phosphosulfate + Reduced thioredoxin -> AMP + 2 H+ + Sulfite + Oxidized thioredoxin  (cytosol)
   Genes: c_000000000045_298649_299425__ or c_000000000045_58016_58879__

2. Thiosulfate Reductase, EC 2.8.1.3
   Oxidized glutathione + Hydrogen sulfide + Sulfite -> 2 Reduced glutathione + Thiosulfate  (cytosol)

3. Sulfite reductase (menaquinol) periplasmic
   2 H+ [periplasm] + 3 Menaquinol 8 [cytosol] + Sulfite [periplasm] -> 3 H2O [periplasm] + Hydrogen sulfide [periplasm] + 3 Menaquinone 8 [cytosol]
   Genes: c_000000000008_418867_420555__

Genes: c_000000000045_298649_299425__, c_000000000045_58016_58879__, c_000000000008_418867_420555__

Subsystem: Sulfur metabolism